Model Exported from COBRA Toolbox (lzh0321/dMORP-different-pH): transport (part 6 of 11)
Organism: an organism or community that the file does not name
1529 reactions and 554 genes.

- Guanine [cytoplasm] + PRPP [cytoplasm] + 0.0510987 prot-A0A8B4BRZ3 [unknownCompartment3] -> GMP [cytoplasm] + PPi [cytoplasm]. GMP:pyrophosphate phosphoribosyltransferase, encoded by SAMN02745208_01007.
- Guanine [cytoplasm] + PRPP [cytoplasm] + 0.0527629 prot-A0A8B4BPT1 [unknownCompartment3] -> GMP [cytoplasm] + PPi [cytoplasm]. GMP:pyrophosphate phosphoribosyltransferase, encoded by SAMN02745208_00285.
- Guanine [cytoplasm] + deoxyribose-1-phosphate [cytoplasm] + 0.0447117 prot-A0A8B4BTH8 [unknownCompartment3] -> Deoxyguanosine [cytoplasm] + Phosphate [cytoplasm]. Deoxyguanosine:orthophosphate ribosyltransferase (reversible), encoded by SAMN02745208_01178.
- Guanine [cytoplasm] + Ribose-1-phosphate [cytoplasm] + 0.0447117 prot-A0A8B4BTH8 [unknownCompartment3] -> Guanosine [cytoplasm] + Phosphate [cytoplasm]. guanosine:orthophosphate ribosyltransferase (reversible), encoded by SAMN02745208_01178.
- Guanosine [cytoplasm] + Phosphate [cytoplasm] + 0.00806443 prot-A0A8B4BTH8 [unknownCompartment3] -> Guanine [cytoplasm] + Ribose-1-phosphate [cytoplasm]. guanosine:orthophosphate ribosyltransferase, encoded by SAMN02745208_01178.
- Ribose-1-phosphate [cytoplasm] + 0.0450202 prot-A0A8B4BTM1 [unknownCompartment3] -> Ribose-5-phosphate [cytoplasm]. D-Ribose 1,5-phosphomutase (reversible), encoded by SAMN02745208_01229.
- Ribose-5-phosphate [cytoplasm] + 0.0450202 prot-A0A8B4BTM1 [unknownCompartment3] -> Ribose-1-phosphate [cytoplasm]. D-Ribose 1,5-phosphomutase, encoded by SAMN02745208_01229.
- Ribose-1-phosphate [cytoplasm] + 0.0309583 prot-A0A8B4BT22 [unknownCompartment3] -> Ribose-5-phosphate [cytoplasm]. D-Ribose 1,5-phosphomutase (reversible), encoded by SAMN02745208_01176.
- Ribose-5-phosphate [cytoplasm] + 0.0309583 prot-A0A8B4BT22 [unknownCompartment3] -> Ribose-1-phosphate [cytoplasm]. D-Ribose 1,5-phosphomutase, encoded by SAMN02745208_01176.
- Adenine [cytoplasm] + Ribose-1-phosphate [cytoplasm] + 0.000252302 prot-A0A8B4BTH8 [unknownCompartment3] -> Adenosine [cytoplasm] + Phosphate [cytoplasm]. Adenosine:orthophosphate ribosyltransferase (reversible), encoded by SAMN02745208_01178.
- ATP [cytoplasm] + Adenosine [cytoplasm] + 0.286797 prot-A0A8B4BWW2 [unknownCompartment3] -> ADP [cytoplasm] + AMP [cytoplasm]. ATP:adenosine 5'-phosphotransferase, encoded by SAMN02745208_02511.
- Adenosine [cytoplasm] + Phosphate [cytoplasm] + 0.00204767 prot-A0A8B4BTH8 [unknownCompartment3] -> Adenine [cytoplasm] + Ribose-1-phosphate [cytoplasm]. Adenosine:orthophosphate ribosyltransferase, encoded by SAMN02745208_01178.
- Adenine [cytoplasm] + deoxyribose-1-phosphate [cytoplasm] + 0.000252302 prot-A0A8B4BTH8 [unknownCompartment3] -> Deoxyadenosine [cytoplasm] + Phosphate [cytoplasm]. Deoxyadenosine:orthophosphate ribosyltransferase (reversible), encoded by SAMN02745208_01178.
- ATP [cytoplasm] + Deoxyadenosine [cytoplasm] + 1.97658 prot-A0A8B4BWW2 [unknownCompartment3] -> ADP [cytoplasm] + dAMP [cytoplasm]. ATP:deoxyadenosine 5-phosphotransferase, encoded by SAMN02745208_02511.
- Deoxyadenosine [cytoplasm] + Phosphate [cytoplasm] + 0.062187 prot-A0A8B4BTH8 [unknownCompartment3] -> Adenine [cytoplasm] + deoxyribose-1-phosphate [cytoplasm]. Deoxyadenosine:orthophosphate ribosyltransferase, encoded by SAMN02745208_01178.
- Uracil [cytoplasm] + deoxyribose-1-phosphate [cytoplasm] + 0.0188079 prot-A0A8B4BUE9 [unknownCompartment3] -> Deoxyuridine [cytoplasm] + Phosphate [cytoplasm]. deoxyuridine:orthophosphate 2-deoxy-D-ribosyltransferase (reversible), encoded by SAMN02745208_01175.
- ATP [cytoplasm] + Deoxyuridine [cytoplasm] + 1.16132 prot-A0A8B4BWR6 [unknownCompartment3] -> ADP [cytoplasm] + dUMP [cytoplasm]. ATP:deoxyuridine 5-phosphotransferase, encoded by SAMN02745208_02685.
- ATP [cytoplasm] + dUMP [cytoplasm] + 0.177916 prot-A0A8B4BS27 [unknownCompartment3] -> ADP [cytoplasm] + dUDP [cytoplasm]. ATP:dUMP phosphotransferase, encoded by SAMN02745208_01048.
- ADP [cytoplasm] + dUDP [cytoplasm] + 0.177916 prot-A0A8B4BS27 [unknownCompartment3] -> ATP [cytoplasm] + dUMP [cytoplasm]. ATP:dUMP phosphotransferase (reversible), encoded by SAMN02745208_01048.
- 5-10-Methylenetetrahydrofolate [cytoplasm] + dUMP [cytoplasm] + 0.178374 prot-A0A8B4BQM7 [unknownCompartment3] -> Dihydrofolate [cytoplasm] + dTMP [cytoplasm]. 5,10-Methylenetetrahydrofolate:dUMP C-methyltransferase, encoded by SAMN02745208_00025.
- Dihydrofolate [cytoplasm] + NADP [cytoplasm] + 0.0331392 prot-A0A8B4BRN4 [unknownCompartment3] -> Folate [cytoplasm] + H+ [cytoplasm] + NADPH [cytoplasm]. Dihydrofolate:NADP+ oxidoreductase, encoded by SAMN02745208_00024.
- Folate [cytoplasm] + H+ [cytoplasm] + NADPH [cytoplasm] + 0.0237143 prot-A0A8B4BRN4 [unknownCompartment3] -> Dihydrofolate [cytoplasm] + NADP [cytoplasm]. Dihydrofolate:NADP+ oxidoreductase (reversible), encoded by SAMN02745208_00024.
- ATP [cytoplasm] + dTMP [cytoplasm] + 0.177916 prot-A0A8B4BS27 [unknownCompartment3] -> ADP [cytoplasm] + dTDP [cytoplasm]. ATP:dTMP phosphotransferase, encoded by SAMN02745208_01048.
- ATP [cytoplasm] + dTDP [cytoplasm] + 0.0022133 prot-A0A8B4BQQ2 [unknownCompartment3] -> ADP [cytoplasm] + TTP [cytoplasm]. ATP:nucleoside-diphosphate phosphatransferase, encoded by SAMN02745208_00336.
- ADP [cytoplasm] + TTP [cytoplasm] + 0.083904 prot-A0A8B4BQQ2 [unknownCompartment3] -> ATP [cytoplasm] + dTDP [cytoplasm]. ATP:nucleoside-diphosphate phosphatransferase (reversible), encoded by SAMN02745208_00336.
- ADP [cytoplasm] + dTDP [cytoplasm] + 0.177916 prot-A0A8B4BS27 [unknownCompartment3] -> ATP [cytoplasm] + dTMP [cytoplasm]. ATP:dTMP phosphotransferase (reversible), encoded by SAMN02745208_01048.
- Cytidine [cytoplasm] + TTP [cytoplasm] + 2.12856 prot-A0A8B4BUA5 [unknownCompartment3] -> CMP [cytoplasm] + dTDP [cytoplasm]. dTTP:cytidine 5-phosphotransferase, encoded by SAMN02745208_00810.
- TTP [cytoplasm] + Uridine [cytoplasm] + 2.12856 prot-A0A8B4BUA5 [unknownCompartment3] -> UMP [cytoplasm] + dTDP [cytoplasm]. dTTP:uridine 5-phosphotransferase, encoded by SAMN02745208_00810.
- ATP [cytoplasm] + dUDP [cytoplasm] + 0.0022133 prot-A0A8B4BQQ2 [unknownCompartment3] -> ADP [cytoplasm] + dUTP [cytoplasm]. ATP:nucleoside-diphosphate phosphatransferase, encoded by SAMN02745208_00336.
- H2O [cytoplasm] + dUTP [cytoplasm] + 0.0797837 prot-A0A8B4BVB2 [unknownCompartment3] -> PPi [cytoplasm] + dUMP [cytoplasm]. dUTP nucleotidohydrolase, encoded by SAMN02745208_02147.
- ADP [cytoplasm] + dUTP [cytoplasm] + 0.0022133 prot-A0A8B4BQQ2 [unknownCompartment3] -> ATP [cytoplasm] + dUDP [cytoplasm]. ATP:nucleoside-diphosphate phosphatransferase (reversible), encoded by SAMN02745208_00336.
- Uridine [cytoplasm] + dUTP [cytoplasm] + 2.12856 prot-A0A8B4BUA5 [unknownCompartment3] -> UMP [cytoplasm] + dUDP [cytoplasm]. dUTP:uridine 5-phosphotransferase, encoded by SAMN02745208_00810.
- Deoxyuridine [cytoplasm] + Phosphate [cytoplasm] + 0.519128 prot-A0A8B4BUE9 [unknownCompartment3] -> Uracil [cytoplasm] + deoxyribose-1-phosphate [cytoplasm]. deoxyuridine:orthophosphate 2-deoxy-D-ribosyltransferase, encoded by SAMN02745208_01175.
- PRPP [cytoplasm] + Uracil [cytoplasm] + 0.920173 prot-A0A8B4BU90 [unknownCompartment3] -> PPi [cytoplasm] + UMP [cytoplasm]. UMP:pyrophosphate phosphoribosyltransferase, encoded by SAMN02745208_01642.
- PRPP [cytoplasm] + Uracil [cytoplasm] + 1.04754 prot-A0A8B4BUV3 [unknownCompartment3] -> PPi [cytoplasm] + UMP [cytoplasm]. UMP:pyrophosphate phosphoribosyltransferase, encoded by SAMN02745208_02002.
- Ribose-1-phosphate [cytoplasm] + Uracil [cytoplasm] + 0.0188079 prot-A0A8B4BUE9 [unknownCompartment3] -> Phosphate [cytoplasm] + Uridine [cytoplasm]. Uridine:orthophosphate ribosyltransferase (reversible), encoded by SAMN02745208_01175.
- ATP [cytoplasm] + Uridine [cytoplasm] + 2.12856 prot-A0A8B4BUA5 [unknownCompartment3] -> ADP [cytoplasm] + UMP [cytoplasm]. ATP:uridine 5-phosphotransferase, encoded by SAMN02745208_00810.
- UTP [cytoplasm] + Uridine [cytoplasm] + 2.12856 prot-A0A8B4BUA5 [unknownCompartment3] -> UDP [cytoplasm] + UMP [cytoplasm]. UTP:uridine 5-phosphotransferase, encoded by SAMN02745208_00810.
- GTP [cytoplasm] + Uridine [cytoplasm] + 2.12856 prot-A0A8B4BUA5 [unknownCompartment3] -> GDP [cytoplasm] + UMP [cytoplasm]. GTP:uridine 5-phosphotransferase, encoded by SAMN02745208_00810.
- ITP [cytoplasm] + Uridine [cytoplasm] + 2.12856 prot-A0A8B4BUA5 [unknownCompartment3] -> IDP [cytoplasm] + UMP [cytoplasm]. ITP:uridine 5-phosphotransferase, encoded by SAMN02745208_00810.
- ATP [cytoplasm] + IDP [cytoplasm] + 0.0022133 prot-A0A8B4BQQ2 [unknownCompartment3] -> ADP [cytoplasm] + ITP [cytoplasm]. ATP:nucleoside-diphosphate phosphatransferase, encoded by SAMN02745208_00336.
- ADP [cytoplasm] + ITP [cytoplasm] + 0.0022133 prot-A0A8B4BQQ2 [unknownCompartment3] -> ATP [cytoplasm] + IDP [cytoplasm]. ATP:nucleoside-diphosphate phosphatransferase (reversible), encoded by SAMN02745208_00336.
- D-Tagatose-1-6-bisphosphate [cytoplasm] + IDP [cytoplasm] + 0.0266495 prot-A0A8B4BQN2 [unknownCompartment3] -> D-Tagatose-6-phosphate [cytoplasm] + ITP [cytoplasm]. ITP:D-tagatose 6-phosphate 1-phosphotransferase (reversible), encoded by SAMN02745208_00148.
- ATP [cytoplasm] + D-Tagatose-6-phosphate [cytoplasm] + 113.538 prot-A0A8B4BUC9 [unknownCompartment3] -> ADP [cytoplasm] + D-Tagatose-1-6-bisphosphate [cytoplasm]. tagatose-6-phosphate kinase;6-phosphotagatose kinase;D-tagatose-6-phosphate kinase, encoded by SAMN02745208_01507.
- CDP [cytoplasm] + D-Tagatose-1-6-bisphosphate [cytoplasm] + 0.0266495 prot-A0A8B4BQN2 [unknownCompartment3] -> CTP [cytoplasm] + D-Tagatose-6-phosphate [cytoplasm]. CTP:D-tagatose 6-phosphate 1-phosphotransferase (reversible), encoded by SAMN02745208_00148.
- CTP [cytoplasm] + D-4-Phosphopantothenate [cytoplasm] + L-Cysteine [cytoplasm] + 4.1931 prot-A0A8B4BVJ0 [unknownCompartment3] -> (R)-4-Phosphopantothenoyl-L-cysteine [cytoplasm] + CMP [cytoplasm] + PPi [cytoplasm]. phosphopantothenate-cysteine ligase, encoded by SAMN02745208_02223.
- (R)-4-Phosphopantothenoyl-L-cysteine [cytoplasm] + 4.1931 prot-A0A8B4BVJ0 [unknownCompartment3] -> CO2 [cytoplasm] + Phosphopantetheine [cytoplasm]. N-[(R)-4-Phosphopantothenoyl]-L-cysteine carboxy-lyase, encoded by SAMN02745208_02223.
- ATP [cytoplasm] + Phosphopantetheine [cytoplasm] + 1.11655 prot-A0A8B4BQW5 [unknownCompartment3] -> Dephospho-CoA [cytoplasm] + PPi [cytoplasm]. ATP:pantetheine-4-phosphate adenylyltransferase, encoded by SAMN02745208_00394.
- ATP [cytoplasm] + Dephospho-CoA [cytoplasm] + 129.019 prot-A0A8B4BVV5 [unknownCompartment3] -> ADP [cytoplasm] + CoA [cytoplasm]. ATP:dephospho-CoA 3-phosphotransferase, encoded by SAMN02745208_02162.
- CTP [cytoplasm] + D-Tagatose-6-phosphate [cytoplasm] + 0.0266495 prot-A0A8B4BQN2 [unknownCompartment3] -> CDP [cytoplasm] + D-Tagatose-1-6-bisphosphate [cytoplasm]. CTP:D-tagatose 6-phosphate 1-phosphotransferase, encoded by SAMN02745208_00148.
- CDP [cytoplasm] + Thioredoxin [cytoplasm] + 2.07862 prot-A0A8B4BSW8 [unknownCompartment3] -> H2O [cytoplasm] + Thioredoxin-disulfide [cytoplasm] + dCDP [cytoplasm]. 2-Deoxycytidine diphosphate:oxidized-thioredoxin 2-oxidoreductase, encoded by SAMN02745208_01158.
- ADP [cytoplasm] + dCDP [cytoplasm] + 0.0174309 prot-A0A8B4BT32 [unknownCompartment3] -> ATP [cytoplasm] + dCMP [cytoplasm]. ATP:CMP phosphotransferase (reversible), encoded by SAMN02745208_00350.
- H2O [cytoplasm] + dCMP [cytoplasm] + 0.00440119 prot-A0A8B4BSF0 [unknownCompartment3] -> NH3 [cytoplasm] + dUMP [cytoplasm]. dCMP aminohydrolase, encoded by SAMN02745208_00775.
- ATP [cytoplasm] + dCMP [cytoplasm] + 0.0978995 prot-A0A8B4BT32 [unknownCompartment3] -> ADP [cytoplasm] + dCDP [cytoplasm]. ATP:CMP phosphotransferase, encoded by SAMN02745208_00350.
- ATP [cytoplasm] + dCDP [cytoplasm] + 0.0022133 prot-A0A8B4BQQ2 [unknownCompartment3] -> ADP [cytoplasm] + dCTP [cytoplasm]. ATP:nucleoside-diphosphate phosphatransferase, encoded by SAMN02745208_00336.
- ADP [cytoplasm] + dCTP [cytoplasm] + 0.0022133 prot-A0A8B4BQQ2 [unknownCompartment3] -> ATP [cytoplasm] + dCDP [cytoplasm]. ATP:nucleoside-diphosphate phosphatransferase (reversible), encoded by SAMN02745208_00336.
- Uridine [cytoplasm] + dCTP [cytoplasm] + 2.12856 prot-A0A8B4BUA5 [unknownCompartment3] -> UMP [cytoplasm] + dCDP [cytoplasm]. dCTP:uridine 5-phosphotransferase, encoded by SAMN02745208_00810.
- Cytidine [cytoplasm] + dCTP [cytoplasm] + 2.12856 prot-A0A8B4BUA5 [unknownCompartment3] -> CMP [cytoplasm] + dCDP [cytoplasm]. dCTP:cytidine 5-phosphotransferase, encoded by SAMN02745208_00810.
- ADP [cytoplasm] + dCMP [cytoplasm] + 9.34014e-05 prot-A0A8B4BWW2 [unknownCompartment3] -> ATP [cytoplasm] + Deoxycytidine [cytoplasm]. ATP:deoxycitidine 5'-phosphotransferase (reversible), encoded by SAMN02745208_02511.
- ATP [cytoplasm] + Deoxycytidine [cytoplasm] + 9.34014e-05 prot-A0A8B4BWW2 [unknownCompartment3] -> ADP [cytoplasm] + dCMP [cytoplasm]. ATP:deoxycitidine 5'-phosphotransferase, encoded by SAMN02745208_02511.
- Deoxycytidine [cytoplasm] + H2O [cytoplasm] + 0.829051 prot-A0A8B4BV52 [unknownCompartment3] -> Deoxyuridine [cytoplasm] + NH3 [cytoplasm]. Deoxycytidine aminohydrolase, encoded by SAMN02745208_01173.
- CDP [cytoplasm] + Thioredoxin [cytoplasm] + 1.83917 prot-A0A8B4BSZ0 [unknownCompartment3] -> H2O [cytoplasm] + Thioredoxin-disulfide [cytoplasm] + dCDP [cytoplasm]. 2-Deoxycytidine diphosphate:oxidized-thioredoxin 2-oxidoreductase, encoded by SAMN02745208_00969.
- CDP [cytoplasm] + Thioredoxin [cytoplasm] + 0.861434 prot-A0A8B4BSK6 [unknownCompartment3] -> H2O [cytoplasm] + Thioredoxin-disulfide [cytoplasm] + dCDP [cytoplasm]. 2-Deoxycytidine diphosphate:oxidized-thioredoxin 2-oxidoreductase, encoded by SAMN02745208_00967.
- D-Tagatose-1-6-bisphosphate [cytoplasm] + UDP [cytoplasm] + 0.0266495 prot-A0A8B4BQN2 [unknownCompartment3] -> D-Tagatose-6-phosphate [cytoplasm] + UTP [cytoplasm]. UTP:D-tagatose 6-phosphate 1-phosphotransferase (reversible), encoded by SAMN02745208_00148.
- D-Tagatose-6-phosphate [cytoplasm] + UTP [cytoplasm] + 0.0266495 prot-A0A8B4BQN2 [unknownCompartment3] -> D-Tagatose-1-6-bisphosphate [cytoplasm] + UDP [cytoplasm]. UTP:D-tagatose 6-phosphate 1-phosphotransferase, encoded by SAMN02745208_00148.
- D-Tagatose-6-phosphate [cytoplasm] + ITP [cytoplasm] + 0.0266495 prot-A0A8B4BQN2 [unknownCompartment3] -> D-Tagatose-1-6-bisphosphate [cytoplasm] + IDP [cytoplasm]. ITP:D-tagatose 6-phosphate 1-phosphotransferase, encoded by SAMN02745208_00148.
- Glucose-1-phosphate [cytoplasm] + UTP [cytoplasm] + 0.0997313 prot-A0A8B4BT40 [unknownCompartment3] -> PPi [cytoplasm] + UDP-glucose [cytoplasm]. UTP:alpha-D-glucose-1-phosphate uridylyltransferase, encoded by SAMN02745208_01428.
- H2O [cytoplasm] + 2 NAD [cytoplasm] + UDP-glucose [cytoplasm] + 0.155287 prot_standard [unknownCompartment3] -> 2 H+ [cytoplasm] + 2 NADH [cytoplasm] + UDP-glucuronate [cytoplasm]. UDP_glucose:NAD+ oxidoreductase, no gene assigned.
- 2 H+ [cytoplasm] + 2 NADH [cytoplasm] + UDP-glucuronate [cytoplasm] + 0.155287 prot_standard [unknownCompartment3] -> H2O [cytoplasm] + 2 NAD [cytoplasm] + UDP-glucose [cytoplasm]. UDP_glucose:NAD+ oxidoreductase (reversible), no gene assigned.
- UDP-glucose [cytoplasm] + 4.34813 prot-A0A8B4BW79 [unknownCompartment3] -> UDP-galactose [cytoplasm]. UDP_glucose 4-epimerase, encoded by SAMN02745208_02173.
- UDP-galactose [cytoplasm] + 4.34813 prot-A0A8B4BW79 [unknownCompartment3] -> UDP-glucose [cytoplasm]. UDP_glucose 4-epimerase (reversible), encoded by SAMN02745208_02173.
- Galactose-1-phosphate [cytoplasm] + UDP-glucose [cytoplasm] + 0.0158564 prot-A0A8B4BVW7 [unknownCompartment3] -> Glucose-1-phosphate [cytoplasm] + UDP-galactose [cytoplasm]. UDP-glucose:alpha-D-galactose-1-phosphate uridylyltransferase, encoded by SAMN02745208_02172.
- Glucose-1-phosphate [cytoplasm] + UTP [cytoplasm] + 0.0995886 prot-A0A8B4BTF9 [unknownCompartment3] -> PPi [cytoplasm] + UDP-glucose [cytoplasm]. UTP:alpha-D-glucose-1-phosphate uridylyltransferase, encoded by SAMN02745208_01350.
- Glucose-1-phosphate [cytoplasm] + UDP-galactose [cytoplasm] + 0.0553013 prot-A0A8B4BVW7 [unknownCompartment3] -> Galactose-1-phosphate [cytoplasm] + UDP-glucose [cytoplasm]. UDP-glucose:alpha-D-galactose-1-phosphate uridylyltransferase (reversible), encoded by SAMN02745208_02172.
- Galactose-1-phosphate [cytoplasm] + UTP [cytoplasm] + 2.82567 prot-A0A8B4BVW7 [unknownCompartment3] -> PPi [cytoplasm] + UDP-galactose [cytoplasm]. UTP:alpha-D-hexose-1-phosphate uridylyltransferase, encoded by SAMN02745208_02172.
- PPi [cytoplasm] + UDP-galactose [cytoplasm] + 3.39198 prot-A0A8B4BVW7 [unknownCompartment3] -> Galactose-1-phosphate [cytoplasm] + UTP [cytoplasm]. UTP:alpha-D-hexose-1-phosphate uridylyltransferase (reversible), encoded by SAMN02745208_02172.
- Galactose-1-phosphate [cytoplasm] + H2O [cytoplasm] + 0.155287 prot_standard [unknownCompartment3] -> Galactose [cytoplasm] + Phosphate [cytoplasm]. R0072, no gene assigned.
- ATP [cytoplasm] + Galactose [cytoplasm] + 0.083476 prot-A0A8B4BVR5 [unknownCompartment3] -> ADP [cytoplasm] + Galactose-1-phosphate [cytoplasm]. ATP:D-galactose 1-phosphotransferase, encoded by SAMN02745208_02174.
- Galactose [cytoplasm] + H+ [cytoplasm] + 0.299304 prot-A0A8B4BZS2 [unknownCompartment3] -> Galactose [extracellular] + H+ [extracellular]. lactose/raffinose/galactose permease (reversible), encoded by SAMN02745208_02960.
- Galactose [extracellular] + H+ [extracellular] + 0.299304 prot-A0A8B4BZS2 [unknownCompartment3] -> Galactose [cytoplasm] + H+ [cytoplasm]. lactose/raffinose/galactose permease, encoded by SAMN02745208_02960.
- ADP [cytoplasm] + UTP [cytoplasm] + 0.0022133 prot-A0A8B4BQQ2 [unknownCompartment3] -> ATP [cytoplasm] + UDP [cytoplasm]. ATP:nucleoside-diphosphate phosphatransferase (reversible), encoded by SAMN02745208_00336.
- Cytidine [cytoplasm] + UTP [cytoplasm] + 2.12856 prot-A0A8B4BUA5 [unknownCompartment3] -> CMP [cytoplasm] + UDP [cytoplasm]. UTP:cytidine 5-phosphotransferase, encoded by SAMN02745208_00810.
- ATP [cytoplasm] + NH3 [cytoplasm] + UTP [cytoplasm] + 1.18508 prot-A0A8B4BUX4 [unknownCompartment3] -> ADP [cytoplasm] + CTP [cytoplasm] + Phosphate [cytoplasm]. UTP:ammonia ligase(ADP-forming), encoded by SAMN02745208_01851.
- Thioredoxin [cytoplasm] + UTP [cytoplasm] + 1233.28 prot-A0A8B4BXV7 [unknownCompartment3] -> H2O [cytoplasm] + Thioredoxin-disulfide [cytoplasm] + dUTP [cytoplasm]. Ribonucleotide reductase: UTP, encoded by SAMN02745208_02823.
- ATP [cytoplasm] + Glucose-1-phosphate [cytoplasm] + 0.0313033 prot-A0A8B4BV54 [unknownCompartment3] -> ADPglucose [cytoplasm] + PPi [cytoplasm]. ATP:alpha-D-glucose-1-phosphate adenyltransferase, encoded by SAMN02745208_02084.
- ADPglucose [cytoplasm] + PPi [cytoplasm] + 0.0313033 prot-A0A8B4BV54 [unknownCompartment3] -> ATP [cytoplasm] + Glucose-1-phosphate [cytoplasm]. ATP:alpha-D-glucose-1-phosphate adenyltransferase (reversible), encoded by SAMN02745208_02084.
- ATP [cytoplasm] + Glucose-1-phosphate [cytoplasm] + 0.0323844 prot-A0A8B4BWJ2 [unknownCompartment3] -> ADPglucose [cytoplasm] + PPi [cytoplasm]. ATP:alpha-D-glucose-1-phosphate adenyltransferase, encoded by SAMN02745208_02085.
- ADPglucose [cytoplasm] + PPi [cytoplasm] + 0.0323844 prot-A0A8B4BWJ2 [unknownCompartment3] -> ATP [cytoplasm] + Glucose-1-phosphate [cytoplasm]. ATP:alpha-D-glucose-1-phosphate adenyltransferase (reversible), encoded by SAMN02745208_02085.
- Glucose [cytoplasm] + Glucose-1-phosphate [cytoplasm] + 0.0366616 prot-A0A8B4BT54 [unknownCompartment3] -> Phosphate [cytoplasm] + Trehalose [cytoplasm]. alpha,alpha-Trehalose:orthophosphate beta-D-glucosyltransferase (reversible), encoded by SAMN02745208_01238.
- Phosphate [cytoplasm] + Trehalose [cytoplasm] + 0.120983 prot-A0A8B4BT54 [unknownCompartment3] -> Glucose [cytoplasm] + Glucose-1-phosphate [cytoplasm]. alpha,alpha-Trehalose:orthophosphate beta-D-glucosyltransferase, encoded by SAMN02745208_01238.
- Glucose-1-phosphate [cytoplasm] + 0.0394962 prot-A0A8B4BWW6 [unknownCompartment3] -> Glucose-6-phosphate [cytoplasm]. beta-D-Glucose 1-phosphate 1,6-phosphomutase, encoded by SAMN02745208_02244.
- Glucose-6-phosphate [cytoplasm] + NADP [cytoplasm] + 0.00198118 prot-A0A8B4BU37 [unknownCompartment3] -> 6-Phospho-D-glucono-1-5-lactone [cytoplasm] + H+ [cytoplasm] + NADPH [cytoplasm]. D-Glucose-6-phosphate:NADP+ 1-oxoreductase, encoded by SAMN02745208_01422.
- 6-Phospho-D-glucono-1-5-lactone [cytoplasm] + H2O [cytoplasm] + 0.00309607 prot-A0A8B4BT21 [unknownCompartment3] -> 6-Phospho-D-gluconate [cytoplasm]. 6-Phospho-D-glucono-1,5-lactone lactonohydrolase, encoded by SAMN02745208_01374.
- 6-Phospho-D-gluconate [cytoplasm] + ADP [cytoplasm] + 1.67342 prot-A0A8B4BSZ9 [unknownCompartment3] -> ATP [cytoplasm] + D-Gluconate [cytoplasm]. ATP:D-Gluconate 6-phosphotransferase (reversible), encoded by SAMN02745208_00980.
- ATP [cytoplasm] + D-Gluconate [cytoplasm] + 1.67342 prot-A0A8B4BSZ9 [unknownCompartment3] -> 6-Phospho-D-gluconate [cytoplasm] + ADP [cytoplasm]. ATP:D-Gluconate 6-phosphotransferase, encoded by SAMN02745208_00980.
- 6-Phospho-D-gluconate [cytoplasm] + NADP [cytoplasm] + 0.198699 prot-A0A8B4BZ58 [unknownCompartment3] -> CO2 [cytoplasm] + D-Ribulose5-phosphate [cytoplasm] + H+ [cytoplasm] + NADPH [cytoplasm]. 6-Phospho-D-gluconate:NADP+ 2-oxidoreductase (decarboxylating), encoded by SAMN02745208_02249.
- D-Ribulose5-phosphate [cytoplasm] + 0.038341 prot-A0A8B4BW39 [unknownCompartment3] -> D-Arabinose5-phosphate [cytoplasm]. D-arabinose-5-phosphate aldose-ketose-isomerase (reversible), encoded by SAMN02745208_01242.
- D-Arabinose5-phosphate [cytoplasm] + 0.038341 prot-A0A8B4BW39 [unknownCompartment3] -> D-Ribulose5-phosphate [cytoplasm]. D-arabinose-5-phosphate aldose-ketose-isomerase, encoded by SAMN02745208_01242.
- D-Ribulose5-phosphate [cytoplasm] + 1.73286 prot-A0A8B4BWN7 [unknownCompartment3] -> 3-4-dihydroxy-2-butanone4-phosphate [cytoplasm] + Formate [cytoplasm]. 3,4-Dihydroxy-2-butanone 4-phosphate synthase, encoded by SAMN02745208_01806.
- 3-4-dihydroxy-2-butanone4-phosphate [cytoplasm] + 4-1-D-Ribitylamino-5-aminouracil [cytoplasm] + 59.989 prot-A0A8B4BUH9 [unknownCompartment3] -> 6-7-Dimethyl-8-1-D-ribityllumazine [cytoplasm] + 2 H2O [cytoplasm] + Phosphate [cytoplasm]. 6,7-Dimethyl-8-(1-D-ribityl)lumazine:6,7-dimethyl-8-(1-D-ribityl), encoded by SAMN02745208_01805.
- 2 6-7-Dimethyl-8-1-D-ribityllumazine [cytoplasm] + 3.19458 prot-A0A8B4BUA8 [unknownCompartment3] -> 4-1-D-Ribitylamino-5-aminouracil [cytoplasm] + riboflavin [cytoplasm]. 6,7-Dimethyl-8-(1-D-ribityl)lumazine:6,7-dimethyl-8-(1-D-ribityl), encoded by SAMN02745208_01807.
- ATP [cytoplasm] + riboflavin [cytoplasm] + 1.47565 prot-A0A8B4BRT3 [unknownCompartment3] -> ADP [cytoplasm] + FMN [cytoplasm]. ATP:riboflavin 5-phosphotransferase, encoded by SAMN02745208_00085.
- ATP [cytoplasm] + FMN [cytoplasm] + 4.89199 prot-A0A8B4BRT3 [unknownCompartment3] -> FAD [cytoplasm] + PPi [cytoplasm]. ATP:FMN adenylyltransferase, encoded by SAMN02745208_00085.
- FMN [cytoplasm] + H+ [cytoplasm] + NADPH [cytoplasm] + 0.167206 prot-A0A8B4BRW4 [unknownCompartment3] -> FMNH2 [cytoplasm] + NADP [cytoplasm]. FMNH2:NADP+ oxidoreductase, encoded by SAMN02745208_01059.
- FMNH2 [cytoplasm] + Methanesulfonic-acid [cytoplasm] + O2 [cytoplasm] + 0.355612 prot-A0A8B4BSX9 [unknownCompartment3] -> FMN [cytoplasm] + Formaldehyde [cytoplasm] + H+ [cytoplasm] + H2O [cytoplasm] + Sulfite [cytoplasm]. methanesulfonate monooxygenase, encoded by SAMN02745208_01169.
- FMN [cytoplasm] + H+ [cytoplasm] + NADPH [cytoplasm] + 0.158905 prot-A0A8B4BT12 [unknownCompartment3] -> FMNH2 [cytoplasm] + NADP [cytoplasm]. FMNH2:NADP+ oxidoreductase, encoded by SAMN02745208_01166.
- FMN [cytoplasm] + H+ [cytoplasm] + NADPH [cytoplasm] + 0.175163 prot-A0A8B4BXW1 [unknownCompartment3] -> FMNH2 [cytoplasm] + NADP [cytoplasm]. FMNH2:NADP+ oxidoreductase, encoded by SAMN02745208_02694.
- FMN [cytoplasm] + H+ [cytoplasm] + NADPH [cytoplasm] + 0.228227 prot-A0A8B4BTS3 [unknownCompartment3] -> FMNH2 [cytoplasm] + NADP [cytoplasm]. FMNH2:NADP+ oxidoreductase, encoded by SAMN02745208_00896.
- 6-7-Dimethyl-8-1-D-ribityllumazine [cytoplasm] + 2 H2O [cytoplasm] + Phosphate [cytoplasm] + 59.989 prot-A0A8B4BUH9 [unknownCompartment3] -> 3-4-dihydroxy-2-butanone4-phosphate [cytoplasm] + 4-1-D-Ribitylamino-5-aminouracil [cytoplasm]. 6,7-Dimethyl-8-(1-D-ribityl)lumazine:6,7-dimethyl-8-(1-D-ribityl) (reversible), encoded by SAMN02745208_01805.
- Formate [cytoplasm] + NAD [cytoplasm] + 2.05494 prot-A0A8B4BS70 [unknownCompartment3] -> CO2 [cytoplasm] + H+ [cytoplasm] + NADH [cytoplasm]. Formate:NAD+ oxidoreductase, encoded by SAMN02745208_01101.
- Formate [cytoplasm] + NAD [cytoplasm] + 2.1145 prot-A0A8B4BQY1 [unknownCompartment3] -> CO2 [cytoplasm] + H+ [cytoplasm] + NADH [cytoplasm]. Formate:NAD+ oxidoreductase, encoded by SAMN02745208_00187.
- Formate [cytoplasm] + Propanoyl-CoA [cytoplasm] + 5.48165 prot-A0A8B4BS37 [unknownCompartment3] -> 2-Oxobutyrate [cytoplasm] + CoA [cytoplasm]. Acetyl-CoA:formate C-acetyltransferase (reversible), encoded by SAMN02745208_01061.
- 2-Oxobutyrate [cytoplasm] + CoA [cytoplasm] + 1.85434 prot-A0A8B4BS37 [unknownCompartment3] -> Formate [cytoplasm] + Propanoyl-CoA [cytoplasm]. Acetyl-CoA:formate C-acetyltransferase, encoded by SAMN02745208_01061.
- 2-5-Diaminopyrimidine-nucleoside-triphosphate [cytoplasm] + Formate [cytoplasm] + 174.751 prot-A0A8B4BTN5 [unknownCompartment3] -> Formamidopyrimidine-nucleoside-triphosphate [cytoplasm] + H2O [cytoplasm]. Formamidopyrimidine nucleoside triphosphate 7,8-8,9-dihydrolase (reversible), encoded by SAMN02745208_00621.
- Formamidopyrimidine-nucleoside-triphosphate [cytoplasm] + H2O [cytoplasm] + 174.751 prot-A0A8B4BTN5 [unknownCompartment3] -> 2-5-Diaminopyrimidine-nucleoside-triphosphate [cytoplasm] + Formate [cytoplasm]. Formamidopyrimidine nucleoside triphosphate 7,8-8,9-dihydrolase, encoded by SAMN02745208_00621.
- 2-5-Diaminopyrimidine-nucleoside-triphosphate [cytoplasm] + 174.751 prot-A0A8B4BTN5 [unknownCompartment3] -> 2-5-Diamino-6-(5-triphosphoryl-3-4-trihydroxy-2-oxopentyl)-amino-4-oxopyrimidine [cytoplasm]. GTP 7,8-8,9-dihydrolase, encoded by SAMN02745208_00621.
- 2-5-Diamino-6-(5-triphosphoryl-3-4-trihydroxy-2-oxopentyl)-amino-4-oxopyrimidine [cytoplasm] + 174.751 prot-A0A8B4BTN5 [unknownCompartment3] -> 7-8-Dihydroneopterin-3-triphosphate [cytoplasm] + H2O [cytoplasm]. 2-Amino-4-hydroxy-6-(erythro-1,2,3-trihydroxypropyl), encoded by SAMN02745208_00621.
- 7-8-Dihydroneopterin-3-triphosphate [cytoplasm] + 3 H2O [cytoplasm] + 0.000438133 prot-A0A8B4BVJ4 [unknownCompartment3] -> Dihydroneopterin [cytoplasm] + 3 Phosphate [cytoplasm]. 2-Amino-4-hydroxy-6-(erythro-1,2,3-trihydroxypropyl), encoded by SAMN02745208_02067.
- Dihydroneopterin [cytoplasm] + 43.0524 prot-A0A8B4BT19 [unknownCompartment3] -> 6-hydroxymethyl-dihydropterin [cytoplasm] + Glycolaldehyde [cytoplasm]. 2-Amino-4-hydroxy-6-(D-erythro-1,2,3-trihydroxypropyl)-7,8-, encoded by SAMN02745208_01001.
- 4-Aminobenzoate [cytoplasm] + 6-hydroxymethyl-dihydropterin [cytoplasm] + 76.552 prot-A0A8B4BSH4 [unknownCompartment3] -> Dihydropteroate [cytoplasm] + H2O [cytoplasm]. 2-Amino-4-hydroxy-6-hydroxymethyl-7,8-dihydropteridine:4-, encoded by SAMN02745208_01002.
- 6-hydroxymethyl-dihydropterin [cytoplasm] + ATP [cytoplasm] + 31.8971 prot-A0A8B4BSH0 [unknownCompartment3] -> 7-8-Dihydropterin-pyrophosphate [cytoplasm] + AMP [cytoplasm]. ATP:2-amino-4-hydroxy-6-hydroxymethyl-7,8-dihydropteridine, encoded by SAMN02745208_01000.
- 4-Aminobenzoate [cytoplasm] + 7-8-Dihydropterin-pyrophosphate [cytoplasm] + 76.552 prot-A0A8B4BSH4 [unknownCompartment3] -> Dihydropteroate [cytoplasm] + PPi [cytoplasm]. 2-Amino-4-hydroxy-6-hydroxymethyl-7,8-dihydropteridine-, encoded by SAMN02745208_01002.
- 2-5-Diamino-6-(5-triphosphoryl-3-4-trihydroxy-2-oxopentyl)-amino-4-oxopyrimidine [cytoplasm] + 174.751 prot-A0A8B4BTN5 [unknownCompartment3] -> 2-5-Diaminopyrimidine-nucleoside-triphosphate [cytoplasm]. GTP 7,8-8,9-dihydrolase (reversible), encoded by SAMN02745208_00621.
- Formate [cytoplasm] + NADP [cytoplasm] + 0.831207 prot-A0A8B4BUM6 [unknownCompartment3] -> CO2 [cytoplasm] + H+ [cytoplasm] + NADPH [cytoplasm]. NADP-dependent formate dehydrogenase, encoded by SAMN02745208_01810.
- Phosphate [cytoplasm] + Propanoyl-CoA [cytoplasm] + 0.00649593 prot-A0A8B4BUC8 [unknownCompartment3] -> CoA [cytoplasm] + Propanoyl-phosphate [cytoplasm]. acetyl-CoA:phosphate acetyltransferase, encoded by SAMN02745208_01828.
- CoA [cytoplasm] + Propanoyl-phosphate [cytoplasm] + 0.00187744 prot-A0A8B4BUC8 [unknownCompartment3] -> Phosphate [cytoplasm] + Propanoyl-CoA [cytoplasm]. acetyl-CoA:phosphate acetyltransferase (reversible), encoded by SAMN02745208_01828.
- CO2 [cytoplasm] + H+ [cytoplasm] + NADH [cytoplasm] + Propanoyl-CoA [cytoplasm] + 0.155287 prot_standard [unknownCompartment3] -> 2-Methyl-3-oxopropanoate [cytoplasm] + CoA [cytoplasm] + NAD [cytoplasm]. 2-Methyl-3-oxopropanoate:NAD+ oxidoreductase (CoA-propanoylating) (reversible), no gene assigned.
- 2-Methyl-3-oxopropanoate [cytoplasm] + CoA [cytoplasm] + NAD [cytoplasm] + 0.155287 prot_standard [unknownCompartment3] -> CO2 [cytoplasm] + H+ [cytoplasm] + NADH [cytoplasm] + Propanoyl-CoA [cytoplasm]. 2-Methyl-3-oxopropanoate:NAD+ oxidoreductase (CoA-propanoylating), no gene assigned.
- H2O [cytoplasm] + Oxaloacetate [cytoplasm] + Propanoyl-CoA [cytoplasm] + 0.506775 prot-A0A8B4BSX4 [unknownCompartment3] -> 2-Methylcitrate [cytoplasm] + CoA [cytoplasm]. 2-methylcitrate synthase, encoded by SAMN02745208_01366.
- 2-Methylcitrate [cytoplasm] + 9.47863 prot-A0A8B4BVL7 [unknownCompartment3] -> H2O [cytoplasm] + cis-2-Methylaconitate [cytoplasm]. 2-methylcitrate dehydratase, encoded by SAMN02745208_01365.
- H2O [cytoplasm] + cis-2-Methylaconitate [cytoplasm] + 6.48974 prot-A0A8B4BVL7 [unknownCompartment3] -> 2-Methylcitrate [cytoplasm]. 2-methylcitrate dehydratase (reversible), encoded by SAMN02745208_01365.
- H2O [cytoplasm] + Oxaloacetate [cytoplasm] + Propanoyl-CoA [cytoplasm] + 0.500785 prot-A0A8B4BQ77 [unknownCompartment3] -> 2-Methylcitrate [cytoplasm] + CoA [cytoplasm]. 2-methylcitrate synthase, encoded by SAMN02745208_00144.
- ATP [cytoplasm] + H2CO3 [cytoplasm] + Propanoyl-CoA [cytoplasm] + 6.87042 prot-A0A8B4BWZ9 [unknownCompartment3] -> ADP [cytoplasm] + Methylmalonyl-CoA [cytoplasm] + Phosphate [cytoplasm]. propanoyl-CoA:carbon-dioxide ligase (ADP-forming), encoded by SAMN02745208_01529.
- Methylmalonyl-CoA [cytoplasm] + 0.00958284 prot-A0A8B4BWR9 [unknownCompartment3] -> Succinyl-CoA [cytoplasm]. (R)-Methylmalonyl-CoA CoA-carbonylmutase, encoded by SAMN02745208_01847.
- Succinyl-CoA [cytoplasm] + 0.0564988 prot-A0A8B4BWR9 [unknownCompartment3] -> Methylmalonyl-CoA [cytoplasm]. (R)-Methylmalonyl-CoA CoA-carbonylmutase (reversible), encoded by SAMN02745208_01847.
- ADP [cytoplasm] + Methylmalonyl-CoA [cytoplasm] + Phosphate [cytoplasm] + 4.80449 prot-A0A8B4BWZ9 [unknownCompartment3] -> ATP [cytoplasm] + H2CO3 [cytoplasm] + Propanoyl-CoA [cytoplasm]. propanoyl-CoA:carbon-dioxide ligase (ADP-forming) (reversible), encoded by SAMN02745208_01529.
- 2 ATP [cytoplasm] + H2CO3 [cytoplasm] + H2O [cytoplasm] + L-Glutamine [cytoplasm] + 0.0041746 prot-A0A8B4BTT0 [unknownCompartment3] + 0.0122691 prot-A0A8B4BW83 [unknownCompartment3] -> 2 ADP [cytoplasm] + Carbamoylphosphate [cytoplasm] + L-Glutamate [cytoplasm] + Phosphate [cytoplasm]. Carbon-dioxide:L-glutamine amido-ligase (ADP-forming,, encoded by SAMN02745208_01636 and SAMN02745208_01637.
- ATP [cytoplasm] + H+ [cytoplasm] + L-Glutamate [cytoplasm] + NADPH [cytoplasm] + 89.8759 prot-A0A8B4BTV6 [unknownCompartment3] -> AMP [cytoplasm] + L-Glutamate1-semialdehyde [cytoplasm] + NADP [cytoplasm] + PPi [cytoplasm]. glutamyl-tRNA reductase, encoded by SAMN02745208_01604.
- L-Glutamate1-semialdehyde [cytoplasm] + 13.5216 prot-A0A8B4BU69 [unknownCompartment3] -> 5-Aminolevulinate [cytoplasm]. (S)-4-Amino-5-oxopentanoate 4,5-aminomutase (reversible), encoded by SAMN02745208_01609.
- 2 5-Aminolevulinate [cytoplasm] + 0.624862 prot-A0A8B4BU51 [unknownCompartment3] -> 2 H2O [cytoplasm] + Porphobilinogen [cytoplasm]. 5-Aminolevulinate hydro-lyase(adding 5-aminolevulinate and, encoded by SAMN02745208_01608.
- H2O [cytoplasm] + 4 Porphobilinogen [cytoplasm] + 37.0478 prot-A0A8B4BTN8 [unknownCompartment3] -> Hydroxymethylbilane [cytoplasm] + 4 NH3 [cytoplasm]. Porphobilinogen ammonia-lyase (polymerizing), encoded by SAMN02745208_01606.
- Hydroxymethylbilane [cytoplasm] + 0.00883458 prot-A0A8B4BVF5 [unknownCompartment3] -> H2O [cytoplasm] + UroporphyrinogenIII [cytoplasm]. Hydroxymethylbilane hydro-lyase(cyclizing), encoded by SAMN02745208_01607.
- 2 S-Adenosyl-L-methionine [cytoplasm] + UroporphyrinogenIII [cytoplasm] + 0.199247 prot-A0A8B4BUR3 [unknownCompartment3] -> Precorrin-2 [cytoplasm] + 2 S-Adenosyl-homocysteine [cytoplasm]. S-Adenosyl-L-methionine:uroporphyrin-III C-methyltransferase, encoded by SAMN02745208_01861.
- NAD [cytoplasm] + Precorrin-2 [cytoplasm] + 0.721525 prot-A0A8B4BVD9 [unknownCompartment3] -> H+ [cytoplasm] + NADH [cytoplasm] + Sirohydrochlorin [cytoplasm]. S-Adenosyl-L-methionine:uroporphyrin-III C-methyltransferase, encoded by SAMN02745208_01863.
- Fe2+ [cytoplasm] + Sirohydrochlorin [cytoplasm] + 30.3246 prot-A0A8B4BUY4 [unknownCompartment3] -> 2 H+ [cytoplasm] + Siroheme [cytoplasm]. S-Adenosyl-L-methionine:uroporphyrin-III C-methyltransferase, encoded by SAMN02745208_01862.
- Fe2+ [cytoplasm] + Sirohydrochlorin [cytoplasm] + 14.625 prot-A0A8B4BVD9 [unknownCompartment3] -> 2 H+ [cytoplasm] + Siroheme [cytoplasm]. S-Adenosyl-L-methionine:uroporphyrin-III C-methyltransferase, encoded by SAMN02745208_01863.
- H+ [cytoplasm] + NADH [cytoplasm] + Sirohydrochlorin [cytoplasm] + 14.625 prot-A0A8B4BVD9 [unknownCompartment3] -> NAD [cytoplasm] + Precorrin-2 [cytoplasm]. S-Adenosyl-L-methionine:uroporphyrin-III C-methyltransferase (reversible), encoded by SAMN02745208_01863.
- UroporphyrinogenIII [cytoplasm] + 34.4751 prot-A0A8B4BRP6 [unknownCompartment3] -> 4 CO2 [cytoplasm] + CoproporphyrinogenIII [cytoplasm]. Uroporphyrinogen-III carboxy-lyase, encoded by SAMN02745208_00517.
- CoproporphyrinogenIII [cytoplasm] + O2 [cytoplasm] + 0.754774 prot-A0A8B4BUQ4 [unknownCompartment3] -> 2 CO2 [cytoplasm] + 2 H2O [cytoplasm] + ProtoporphyrinogenIX [cytoplasm]. Coproporphyrinogen:oxygen oxidoreductase(decarboxylating), encoded by SAMN02745208_00767.
- 3 O2 [cytoplasm] + ProtoporphyrinogenIX [cytoplasm] + 1.00049 prot-A0A8B4BWN6 [unknownCompartment3] -> 3 H2O2 [cytoplasm] + Protoporphyrin [cytoplasm]. Protoporphyrinogen-IX:oxygen oxidoreductase, encoded by SAMN02745208_02436.
- Fe2+ [cytoplasm] + Protoporphyrin [cytoplasm] + 33.1657 prot-A0A8B4BR86 [unknownCompartment3] -> 2 H+ [cytoplasm] + heme [cytoplasm]. Protoporphyrin ferro-lyase, encoded by SAMN02745208_00516.
- Farnesyldiphosphate [cytoplasm] + H2O [cytoplasm] + heme [cytoplasm] + 0.194859 prot-A0A8B4BT93 [unknownCompartment3] -> PPi [cytoplasm] + Heme O C49H56FeN4O5 [cytoplasm]. protoheme IX farnesyltransferase, encoded by SAMN02745208_00411.